One subsystem of AGORA2 Campylobacter coli 132 6, a genome-scale metabolic model of Campylobacter coli 132 6, version 2.01: 250 reactions (part 1 of 2).

- (S)-propane-1,2-diol [extracellular space] <=> (S)-propane-1,2-diol [periplasm]. (S)-propane-1,2-diol diffusion extracellular to periplasm, no gene assigned.
- (S)-propane-1,2-diol [periplasm] <=> (S)-propane-1,2-diol [cytosol]. S-Propane-1,2-diol facilitated transport, periplasmatic, no gene assigned.
- 7-Aminoclonazepam [extracellular space] <=> 7-Aminoclonazepam [periplasm]. 7-Aminoclonazepam diffusion extracellular to periplasm, no gene assigned.
- 7-Aminoclonazepam [periplasm] <=> 7-Aminoclonazepam [cytosol]. 7-Aminoclonazepam transport, reversible, hypothetical reaction, periplasmatic, no gene assigned.
- Acetate [extracellular space] <=> Acetate [periplasm]. acetate diffusion extracellular to periplasm, no gene assigned.
- Acetate [periplasm] <=> Acetate [cytosol]. acetate transporter, periplasmatic, no gene assigned.
- Adenine [extracellular space] <=> Adenine [periplasm]. Adenine diffusion extracellular to periplasm, no gene assigned.
- Adenine [periplasm] + H+ [periplasm] <=> Adenine [cytosol] + H+ [cytosol]. adenine transport in via proton symport, reversible, periplasmatic, no gene assigned.
- Adenosine [extracellular space] <=> Adenosine [periplasm]. Adenosine diffusion extracellular to periplasm, no gene assigned.
- Adenosine [periplasm] + H+ [periplasm] <=> Adenosine [cytosol] + H+ [cytosol]. Adenosine Transport Cnt3, periplasmatic, no gene assigned.
- 2-Oxoglutarate [extracellular space] <=> 2-Oxoglutarate [periplasm]. 2-Oxoglutarate diffusion extracellular to periplasm, no gene assigned.
- 2-Oxoglutarate [periplasm] + H+ [periplasm] <=> 2-Oxoglutarate [cytosol] + H+ [cytosol]. 2-oxoglutarate reversible transport via symport, periplasmatic, no gene assigned.
- L-alanyl-L-aspartate [extracellular space] <=> L-alanyl-L-aspartate [periplasm]. L-alanyl-L-aspartate diffusion extracellular to periplasm, no gene assigned.
- L-alanyl-L-aspartate [periplasm] + ATP [cytosol] + H2O [cytosol] => ADP [cytosol] + L-alanyl-L-aspartate [cytosol] + H+ [cytosol] + phosphate [cytosol]. L-alanyl-L-aspartate transport via ABC system, periplasmatic, no gene assigned.
- L-alanyl-L-glutamine [extracellular space] <=> L-alanyl-L-glutamine [periplasm]. L-alanyl-L-glutamine diffusion extracellular to periplasm, no gene assigned.
- L-alanyl-L-glutamine [periplasm] + ATP [cytosol] + H2O [cytosol] => ADP [cytosol] + L-alanyl-L-glutamine [cytosol] + H+ [cytosol] + phosphate [cytosol]. L-alanyl-L-glutamine transport via ABC system, periplasmatic, no gene assigned.
- L-alanyl-L-glutamate [extracellular space] <=> L-alanyl-L-glutamate [periplasm]. L-alanyl-L-glutamate diffusion extracellular to periplasm, no gene assigned.
- L-alanyl-L-glutamate [periplasm] + ATP [cytosol] + H2O [cytosol] => ADP [cytosol] + L-alanyl-L-glutamate [cytosol] + H+ [cytosol] + phosphate [cytosol]. L-alanyl-L-glutamate transport via ABC system, periplasmatic, no gene assigned.
- L-alanylglycine [extracellular space] <=> L-alanylglycine [periplasm]. L-alanylglycine diffusion extracellular to periplasm, no gene assigned.
- L-alanylglycine [periplasm] + ATP [cytosol] + H2O [cytosol] => ADP [cytosol] + L-alanylglycine [cytosol] + H+ [cytosol] + phosphate [cytosol]. L-alanylglycine transport via ABC system, periplasmatic, no gene assigned.
- L-alanyl-L-histidine [extracellular space] <=> L-alanyl-L-histidine [periplasm]. L-alanyl-L-histidine diffusion extracellular to periplasm, no gene assigned.
- L-alanyl-L-histidine [periplasm] + ATP [cytosol] + H2O [cytosol] => ADP [cytosol] + L-alanyl-L-histidine [cytosol] + H+ [cytosol] + phosphate [cytosol]. L-alanyl-L-histidine transport via ABC system, periplasmatic, no gene assigned.
- L-alanyl-L-leucine [extracellular space] <=> L-alanyl-L-leucine [periplasm]. L-alanyl-L-leucine diffusion extracellular to periplasm, no gene assigned.
- L-alanyl-L-leucine [periplasm] + ATP [cytosol] + H2O [cytosol] => ADP [cytosol] + L-alanyl-L-leucine [cytosol] + H+ [cytosol] + phosphate [cytosol]. L-alanyl-L-leucine transport via ABC system, periplasmatic, no gene assigned.
- L-alanyl-L-threonine [extracellular space] <=> L-alanyl-L-threonine [periplasm]. L-alanyl-L-threonine diffusion extracellular to periplasm, no gene assigned.
- L-alanyl-L-threonine [periplasm] + ATP [cytosol] + H2O [cytosol] => ADP [cytosol] + L-alanyl-L-threonine [cytosol] + H+ [cytosol] + phosphate [cytosol]. L-alanyl-L-threonine transport via ABC system, periplasmatic, no gene assigned.
- L-alanine [extracellular space] <=> L-alanine [periplasm]. L-alanine diffusion extracellular to periplasm, no gene assigned.
- L-alanine [periplasm] + H+ [periplasm] <=> L-alanine [cytosol] + H+ [cytosol]. L-Alanine Reversible Transport via Proton Symport, periplasmatic, no gene assigned.
- 7-Amino Nitrozepam [extracellular space] <=> 7-Amino Nitrozepam [periplasm]. 7-Amino Nitrozepam diffusion extracellular to periplasm, no gene assigned.
- 7-Amino Nitrozepam [periplasm] <=> 7-Amino Nitrozepam [cytosol]. 7-Amino Nitrozepam transport, reversible, hypothetical reaction, periplasmatic, no gene assigned.
- L-arginine [extracellular space] <=> L-arginine [periplasm]. L-arginine diffusion extracellular to periplasm, no gene assigned.
- L-arginine [periplasm] + H+ [periplasm] => L-arginine [cytosol] + H+ [cytosol]. L arginine transport in via proton symport, periplasmatic, no gene assigned.
- L-asparagine [extracellular space] <=> L-asparagine [periplasm]. L-asparagine diffusion extracellular to periplasm, no gene assigned.
- L-asparagine [periplasm] + H+ [periplasm] <=> L-asparagine [cytosol] + H+ [cytosol]. L-asparagine reversible transport via proton symport, periplasmatic, no gene assigned.
- arsenite [extracellular space] <=> arsenite [periplasm]. arsenite diffusion extracellular to periplasm, no gene assigned.
- arsenite [periplasm] <=> arsenite [cytosol]. arsenite transport via diffusion, periplasmatic, no gene assigned.
- arsenate [extracellular space] <=> arsenate [periplasm]. arsenate diffusion extracellular to periplasm, no gene assigned.
- arsenate [periplasm] <=> arsenate [cytosol]. Arsenate transport via permease, periplasmatic, no gene assigned.
- L-aspartate [extracellular space] <=> L-aspartate [periplasm]. L-aspartate diffusion extracellular to periplasm, no gene assigned.
- L-aspartate [periplasm] + 3 H+ [periplasm] => L-aspartate [cytosol] + 3 H+ [cytosol]. L-asparate transport via proton symport (3 H), periplasmatic, no gene assigned.
- Biotin [extracellular space] <=> Biotin [periplasm]. Biotin diffusion extracellular to periplasm, no gene assigned.
- Benzamide [periplasm] + H+ [periplasm] <=> Benzamide [cytosol] + H+ [cytosol]. Benzamide transport via proton symport, periplasm, no gene assigned.
- benzoate [cytosol] => benzoate [periplasm]. beta-glucuronidase reaction product export Benzoate, periplasmatic, no gene assigned.
- benzoate [extracellular space] <=> benzoate [periplasm]. benzoate diffusion extracellular to periplasm, no gene assigned.
- chenodeoxycholate [extracellular space] <=> chenodeoxycholate [periplasm]. chenodeoxycholate diffusion extracellular to periplasm, no gene assigned.
- calcium(2+) [extracellular space] <=> calcium(2+) [periplasm]. calcium(2+) diffusion extracellular to periplasm (EC 3.6.3.8), no gene assigned.
- calcium(2+) [periplasm] + H+ [cytosol] => calcium(2+) [cytosol] + H+ [periplasm]. Calcium transport via proton antiport, irreversible, periplasmatic, no gene assigned.
- ATP [cytosol] + Cadmium [cytosol] + H2O [cytosol] => ADP [cytosol] + Cadmium [periplasm] + H+ [cytosol] + phosphate [cytosol]. cadmium transport out via ABC system, periplasmatic, no gene assigned.
- Cadmium [cytosol] + H+ [periplasm] + potassium [periplasm] <=> Cadmium [periplasm] + H+ [cytosol] + potassium [cytosol]. cadmium transport out via antiport, reversible, periplasmatic, no gene assigned.
- Cadmium [extracellular space] <=> Cadmium [periplasm]. Cadmium diffusion extracellular to periplasm, no gene assigned.
- potassium [periplasm] <=> potassium [cytosol]. potassium transport via uniport reversible (facilitated diffusion), periplasmatic, no gene assigned.
- H+ [periplasm] + potassium [cytosol] => H+ [cytosol] + potassium [periplasm]. potassium proton antiporter irreversible, periplasmatic, no gene assigned.
- potassium [extracellular space] <=> potassium [periplasm]. potassium diffusion extracellular to periplasm, no gene assigned.
- H+ [periplasm] + potassium [periplasm] + Zinc [cytosol] <=> H+ [cytosol] + potassium [cytosol] + Zinc [periplasm]. ZN2t4, periplasmatic, no gene assigned.
- Zinc [extracellular space] <=> Zinc [periplasm]. Zinc diffusion extracellular to periplasm, no gene assigned.
- ATP [cytosol] + H2O [cytosol] + Zinc [periplasm] => ADP [cytosol] + H+ [cytosol] + phosphate [cytosol] + Zinc [cytosol]. zinc transport via ABC system, periplasmatic (EC 3.6.3.5), no gene assigned.
- L-cysteinylglycine [extracellular space] <=> L-cysteinylglycine [periplasm]. L-cysteinylglycine diffusion extracellular to periplasm, no gene assigned.
- ATP [cytosol] + L-cysteinylglycine [periplasm] + H2O [cytosol] => ADP [cytosol] + L-cysteinylglycine [cytosol] + H+ [cytosol] + phosphate [cytosol]. L-cysteinylglycine transport via ABC system, periplasmatic, no gene assigned.
- Chloramphenicol [extracellular space] <=> Chloramphenicol [periplasm]. Chloramphenicol diffusion extracellular to periplasm, no gene assigned.
- Chloramphenicol [periplasm] <=> Chloramphenicol [cytosol]. Chloramphenicol transport, reversible, hypothetical reaction, periplasmatic, no gene assigned.
- Cholate [extracellular space] <=> Cholate [periplasm]. Cholate diffusion extracellular to periplasm, no gene assigned.
- chorismate [extracellular space] <=> chorismate [periplasm]. chorismate diffusion extracellular to periplasm, no gene assigned.
- chorismate [periplasm] + H+ [periplasm] <=> chorismate [cytosol] + H+ [cytosol]. chorismate transport in/out via proton symport, periplasmatic, no gene assigned.
- Chloride [extracellular space] <=> Chloride [periplasm]. Chloride diffusion extracellular to periplasm, no gene assigned.
- Chloride [periplasm] <=> Chloride [cytosol]. Major Facilitator(MFS) TCDB:2.A.1.14.6, periplasmatic, no gene assigned.
- CO2 [extracellular space] <=> CO2 [periplasm]. carbon dioxide diffusion extracellular to periplasm, no gene assigned.
- CO2 [periplasm] <=> CO2 [cytosol]. CO2 Transporter via Diffusion, periplasmatic, no gene assigned.
- Co2+ [extracellular space] <=> Co2+ [periplasm]. Co2+ diffusion extracellular to periplasm, no gene assigned.
- Co2+ [cytosol] <=> Co2+ [periplasm]. cobalt transport in/out via permease (no H+), periplasmatic, no gene assigned.
- Cu2+ [extracellular space] <=> Cu2+ [periplasm]. Cu2+ diffusion extracellular to periplasm, no gene assigned.
- ATP [cytosol] + Cu2+ [periplasm] + H2O [cytosol] => ADP [cytosol] + Cu2+ [cytosol] + H+ [cytosol] + phosphate [cytosol]. Copper transport via ABC system, periplasmatic, no gene assigned.
- ATP [cytosol] + Cu2+ [cytosol] + H2O [cytosol] => ADP [cytosol] + Cu2+ [periplasm] + H+ [cytosol] + phosphate [cytosol]. Copper export via ATPase, periplasmatic, no gene assigned.
- L-cysteine [extracellular space] <=> L-cysteine [periplasm]. L-cysteine diffusion extracellular to periplasm, no gene assigned.
- L-cysteine [periplasm] + H+ [periplasm] <=> L-cysteine [cytosol] + H+ [cytosol]. L-cysteine reversible transport via proton symport, periplasmatic, no gene assigned.
- Clonazepam [extracellular space] <=> Clonazepam [periplasm]. Clonazepam diffusion extracellular to periplasm, no gene assigned.
- Clonazepam [periplasm] <=> Clonazepam [cytosol]. Clonazepam transport, reversible, hypothetical reaction, periplasmatic, no gene assigned.
- deoxycholic acid [extracellular space] <=> deoxycholic acid [periplasm]. deoxycholic acid diffusion extracellular to periplasm, no gene assigned.
- laurate [extracellular space] <=> laurate [periplasm]. laurate diffusion extracellular to periplasm, no gene assigned.
- laurate [periplasm] <=> laurate [cytosol]. Fatty acid (dodecanoate) transport via facilitated irreversible diffusion, periplasmatic, no gene assigned.
- glycochenodeoxycholate [extracellular space] <=> glycochenodeoxycholate [periplasm]. glycochenodeoxycholate diffusion extracellular to periplasm, no gene assigned.
- Fe2+ [extracellular space] <=> Fe2+ [periplasm]. Fe2+ diffusion extracellular to periplasm, no gene assigned.
- ATP [cytosol] + Fe2+ [periplasm] + H2O [cytosol] => ADP [cytosol] + Fe2+ [cytosol] + H+ [cytosol] + phosphate [cytosol]. iron (II) transport via ABC system, periplasmatic, no gene assigned.
- Fe3+ [extracellular space] <=> Fe3+ [periplasm]. Fe3+ diffusion extracellular to periplasm, no gene assigned.
- ATP [cytosol] + Fe3+ [periplasm] + H2O [cytosol] => ADP [cytosol] + Fe3+ [cytosol] + H+ [cytosol] + phosphate [cytosol]. iron (III) transport via ABC system, periplasmatic (EC 3.6.3.30), no gene assigned.
- Ferrichrome [extracellular space] <=> Ferrichrome [periplasm]. Ferrichrome diffusion extracellular to periplasm, no gene assigned.
- ATP [cytosol] + Ferrichrome [periplasm] + H2O [cytosol] => ADP [cytosol] + Ferrichrome [cytosol] + H+ [cytosol] + phosphate [cytosol]. Ferrichrome transport via ABC module, periplasmatic (EC 3.6.3.34), no gene assigned.
- L-fucose [extracellular space] <=> L-fucose [periplasm]. L-fucose diffusion extracellular to periplasm, no gene assigned.
- 2 L-fucose [periplasm] + H+ [periplasm] <=> 2 L-fucose [cytosol] + H+ [cytosol]. L-fucose transport via proton symport (2 per proton), periplasmatic, no gene assigned.
- Fumarate [extracellular space] <=> Fumarate [periplasm]. Fumarate diffusion extracellular to periplasm, no gene assigned.
- Fumarate [periplasm] + H+ [periplasm] <=> Fumarate [cytosol] + H+ [cytosol]. fumarate reversible transport via symport, periplasmatic, no gene assigned.
- D-Galactose [extracellular space] <=> D-Galactose [periplasm]. D-Galactose diffusion extracellular to periplasm, no gene assigned.
- D-Galactose [periplasm] + 2 H+ [periplasm] <=> D-Galactose [cytosol] + 2 H+ [cytosol]. D-Galactose Transport via Proton Symport, periplasmatic, no gene assigned.
- glycolaldehyde [extracellular space] <=> glycolaldehyde [periplasm]. glycolaldehyde diffusion extracellular to periplasm, no gene assigned.
- glycolaldehyde [periplasm] <=> glycolaldehyde [cytosol]. Glycoaldehydye reversible transport, periplasmatic, no gene assigned.
- glycocholate [extracellular space] <=> glycocholate [periplasm]. Glycocholate diffusion extracellular to periplasm, no gene assigned.
- D-glucose [extracellular space] <=> D-glucose [periplasm]. D-glucose diffusion extracellular to periplasm, no gene assigned.
- ATP [cytosol] + D-glucose [periplasm] + H2O [cytosol] => ADP [cytosol] + D-glucose [cytosol] + H+ [cytosol] + phosphate [cytosol]. D-glucose transport via ABC system, periplasmatic (EC 3.6.3.17), no gene assigned.
- D-glucose [periplasm] + H+ [periplasm] => D-glucose [cytosol] + H+ [cytosol]. D-glucose transport in via proton symport, periplasmatic, no gene assigned.
- L-glutamine [extracellular space] <=> L-glutamine [periplasm]. L-glutamine diffusion extracellular to periplasm, no gene assigned.
- L-glutamine [periplasm] + H+ [periplasm] <=> L-glutamine [cytosol] + H+ [cytosol]. L-glutamine reversible transport via proton symport, periplasmatic, no gene assigned.
- L-glutamate [extracellular space] <=> L-glutamate [periplasm]. L-glutamate diffusion extracellular to periplasm, no gene assigned.
- L-glutamate [periplasm] + H+ [periplasm] <=> L-glutamate [cytosol] + H+ [cytosol]. L-glutamate transport via proton symport, reversible, periplasmatic, no gene assigned.
- L-glutamate [periplasm] + Sodium [periplasm] => L-glutamate [cytosol] + Sodium [cytosol]. Major Facilitator (Mfs) Tcdb:2.A.18.6.3, periplasmatic, no gene assigned.
- Glycyl-L-asparagine [extracellular space] <=> Glycyl-L-asparagine [periplasm]. Glycyl-L-asparagine diffusion extracellular to periplasm, no gene assigned.
- ATP [cytosol] + Glycyl-L-asparagine [periplasm] + H2O [cytosol] => ADP [cytosol] + Glycyl-L-asparagine [cytosol] + H+ [cytosol] + phosphate [cytosol]. Glycyl-L-asparagine transport via ABC system, periplasmatic, no gene assigned.
- Glycyl-L-aspartate [extracellular space] <=> Glycyl-L-aspartate [periplasm]. Glycyl-L-aspartate diffusion extracellular to periplasm, no gene assigned.
- ATP [cytosol] + Glycyl-L-aspartate [periplasm] + H2O [cytosol] => ADP [cytosol] + Glycyl-L-aspartate [cytosol] + H+ [cytosol] + phosphate [cytosol]. Glycyl-L-aspartate transport via ABC system, periplasmatic, no gene assigned.
- Gly-Cys [extracellular space] <=> Gly-Cys [periplasm]. Gly-Cys diffusion extracellular to periplasm, no gene assigned.
- ATP [cytosol] + Gly-Cys [periplasm] + H2O [cytosol] => ADP [cytosol] + Gly-Cys [cytosol] + H+ [cytosol] + phosphate [cytosol]. Gly-Cys ABC transporter, periplasmatic, no gene assigned.
- Glycyl-L-glutamine [extracellular space] <=> Glycyl-L-glutamine [periplasm]. Glycyl-L-glutamine diffusion extracellular to periplasm, no gene assigned.
- ATP [cytosol] + Glycyl-L-glutamine [periplasm] + H2O [cytosol] => ADP [cytosol] + Glycyl-L-glutamine [cytosol] + H+ [cytosol] + phosphate [cytosol]. Glycyl-L-glutamine transport via ABC system, periplasmatic, no gene assigned.
- Glycyl-L-glutamate [extracellular space] <=> Glycyl-L-glutamate [periplasm]. Glycyl-L-glutamate diffusion extracellular to periplasm, no gene assigned.
- ATP [cytosol] + Glycyl-L-glutamate [periplasm] + H2O [cytosol] => ADP [cytosol] + Glycyl-L-glutamate [cytosol] + H+ [cytosol] + phosphate [cytosol]. Glycyl-L-glutamate transport via ABC system, periplasmatic, no gene assigned.
- Glycylleucine [extracellular space] <=> Glycylleucine [periplasm]. Glycylleucine diffusion extracellular to periplasm, no gene assigned.
- Glycylleucine [periplasm] + H+ [periplasm] => Glycylleucine [cytosol] + H+ [cytosol]. Transport of Glycylleucine by the Apical Pept1 Amino Acid Transporters, periplasmatic, no gene assigned.
- Glycyl-L-methionine [extracellular space] <=> Glycyl-L-methionine [periplasm]. Glycyl-L-methionine diffusion extracellular to periplasm, no gene assigned.
- ATP [cytosol] + Glycyl-L-methionine [periplasm] + H2O [cytosol] => ADP [cytosol] + Glycyl-L-methionine [cytosol] + H+ [cytosol] + phosphate [cytosol]. Glycyl-L-methionine transport via ABC system, periplasmatic, no gene assigned.
- Glycylphenylalanine [extracellular space] <=> Glycylphenylalanine [periplasm]. Glycylphenylalanine diffusion extracellular to periplasm, no gene assigned.
- ATP [cytosol] + Glycylphenylalanine [periplasm] + H2O [cytosol] => ADP [cytosol] + Glycylphenylalanine [cytosol] + H+ [cytosol] + phosphate [cytosol]. Glycyl-L-phenylalanine transport via ABC system, periplasmatic, no gene assigned.
- Glycylproline [extracellular space] <=> Glycylproline [periplasm]. Glycylproline diffusion extracellular to periplasm, no gene assigned.
- ATP [cytosol] + Glycylproline [periplasm] + H2O [cytosol] => ADP [cytosol] + Glycylproline [cytosol] + H+ [cytosol] + phosphate [cytosol]. Glycyl-L-proline transport via ABC system, periplasmatic, no gene assigned.
- Glycyl-L-tyrosine [extracellular space] <=> Glycyl-L-tyrosine [periplasm]. Glycyl-L-tyrosine diffusion extracellular to periplasm, no gene assigned.

Subsystem: Transport, periplasmatic